One subsystem of Faecimonas_intestinavium_corn_gapFilled_adapted (ParkinsonLab/Chicken_microbiome), a genome-scale metabolic model of an organism or community that the file does not name: 6 reactions and 2 genes.

1. 3alpha-Hydroxy-5beta-cholanate:NAD+ oxidoreductase, EC 1.1.1.52
   NAD + Lithocholate <=> H+ + NADH + 3-Oxo-5beta-cholanate  (cytosol)
   Genes: k141_523_3130_4707

2. 3,7,12-trioxo-5beta-cholanate dehydrogenase, EC 1.1.1.52
   NAD + Cholate <=> H+ + NADH + (5beta,7alpha,12alpha)-7,12-dihydroxy-3-oxocholan-24-oate  (cytosol)
   Genes: k141_523_3130_4707

3. rxn43871_c0, EC 1.3.1.114
   H+ + NADH + 12-alpha-hydroxy-3 oxochol-4-enoate => NAD + (5beta,12alpha)-12-hydroxy-3-oxocholan-24-oate  (cytosol)
   Genes: k141_523_1976_3112

4. 3alpha-hydroxycholanate dehydrogenase (NAD+) utilizing DCA, EC 1.1.1.52
   NAD + Deoxycholate <=> H+ + NADH + (5beta,12alpha)-12-hydroxy-3-oxocholan-24-oate  (cytosol)
   Genes: k141_523_3130_4707

5. 3-alpha hydroxysteroid dehydrogenase, NAD+ dependent, EC 1.1.1.52
   NAD [cytosol] + Cholate [extracellular space] <=> H+ [cytosol] + NADH [cytosol] + (5beta,7alpha,12alpha)-7,12-dihydroxy-3-oxocholan-24-oate [extracellular space]
   Genes: k141_523_3130_4707

6. 3-dehydro-bile acid Δ4,6-reductase, EC 1.3.1.114
   H+ + NADH + 3-oxochol-4-en-24-oate-c0 => NAD + 3-Oxo-5beta-cholanate  (cytosol)
   Genes: k141_523_1976_3112

Subsystem: BAI-PWY